One subsystem of AGORA2 Streptococcus mitis SK1073, a genome-scale metabolic model of Streptococcus mitis SK1073, version 2.01: 6 reactions and 14 genes.

1. 3, 4-Dihydroxyphenylethyleneglycol:NAD+ Oxidoreductase, EC 1.1.1.1
   3,4-Dihydroxymandelaldehyde + H+ + NADH ⇌ 3,4-Dihydroxyphenylethyleneglycol + NAD+  (cytosol)
   Genes: WP_000649459.1 or HMPREF9958_RS06340 or HMPREF9958_RS05580 or HMPREF9958_RS04145
   Rhea 31150; KEGG R04880; MetaNetX MNXR94833

2. prephenate dehydrogenase, EC 1.3.1.12
   NAD+ + Prephenate → 3-(4-hydroxyphenyl)pyruvate + CO2 + NADH  (cytosol)
   Genes: 1008452.3.1720_15.peg
   MetaNetX MNXR4402

3. 4-Hydroxyphenylpyruvate:oxygen oxidoreductase (decarboxylating)
   2 3-(4-hydroxyphenyl)pyruvate + O2 → 2 4-hydroxyphenylacetate + 2 CO2  (cytosol)
   Genes: spxB or HMPREF9958_RS10880

4. Tyrosine Transaminase, EC 2.6.1.1, 2.6.1.5, 2.6.1.57, 2.6.1.9
   2-Oxoglutarate + L-tyrosine ⇌ 3-(4-hydroxyphenyl)pyruvate + L-glutamate  (cytosol)
   Genes: 1008452.3.693_21.peg or 1008452.3.713_21.peg
   KEGG R00734; MetaNetX MNXR105000

5. PrephenateNADP+ oxidoreductase(decarboxylating), EC 1.3.1.13
   NADP+ + Prephenate → 3-(4-hydroxyphenyl)pyruvate + CO2 + NADPH  (cytosol)
   Genes: WP_001140490.1 or HMPREF9958_RS11790
   MetaNetX MNXR4403

6. ATP:[protein]-L-tyrosine O-phosphotransferase (receptor-type)
   ATP + H+ + Protein tyrosine ⇌ Protein Tyrosine Phosphate + ADP  (cytosol)
   Genes: WP_004240956.1 or WP_001050352.1 or HMPREF9958_RS03525

Genes: WP_000649459.1, HMPREF9958_RS06340, HMPREF9958_RS05580, HMPREF9958_RS04145, spxB, HMPREF9958_RS10880, 1008452.3.1720_15.peg, WP_001140490.1, HMPREF9958_RS11790, WP_004240956.1, WP_001050352.1, HMPREF9958_RS03525, 1008452.3.693_21.peg, 1008452.3.713_21.peg

Subsystem: Tyrosine metabolism